Pathway: Fatty acid degradation - Bacillus spizizenii TU-B-10
KEGG pathway bst00071
Organism: Bacillus spizizenii TU-B-10 (Prokaryotes > Bacteria > Bacilli > Bacillus)
Projected from a reference pathway through KEGG orthologs, so not all of it need apply to this organism.
Class: Metabolism > Lipid metabolism

beta-Oxidation (module M00087, partly present)
(1) Palmitoyl-CoA => trans-Hexadec-2-enoyl-CoA. Reaction R01279. No gene is listed for this step.
(2) trans-Hexadec-2-enoyl-CoA <=> (S)-3-Hydroxyhexadecanoyl-CoA. (S)-3-Hydroxyhexadecanoyl-CoA <=> trans-Hexadec-2-enoyl-CoA + H2O (R04738, EC 4.2.1.17). Catalysed by enoyl-CoA hydratase: GYO_3101.
(3) (S)-3-Hydroxyhexadecanoyl-CoA <=> 3-Oxopalmitoyl-CoA. (S)-3-Hydroxyhexadecanoyl-CoA + NAD+ <=> 3-Oxopalmitoyl-CoA + NADH + H+ (R04737, EC 1.1.1.35). Catalysed by 3-hydroxyacyl-CoA dehydrogenase: GYO_3586.
(4) 3-Oxopalmitoyl-CoA <=> Tetradecanoyl-CoA + Acetyl-CoA. Tetradecanoyl-CoA + Acetyl-CoA <=> CoA + 3-Oxopalmitoyl-CoA (R03991, EC 2.3.1.16). Catalysed by acetyl-CoA acyltransferase: GYO_3585.
(5) Tetradecanoyl-CoA => trans-Tetradec-2-enoyl-CoA. Reaction R03990. No gene is listed for this step.
(6) trans-Tetradec-2-enoyl-CoA <=> (S)-3-Hydroxytetradecanoyl-CoA. (S)-3-Hydroxytetradecanoyl-CoA <=> trans-Tetradec-2-enoyl-CoA + H2O (R04740, EC 4.2.1.17). Catalysed by enoyl-CoA hydratase: GYO_3101.
(7) (S)-3-Hydroxytetradecanoyl-CoA <=> 3-Oxotetradecanoyl-CoA. (S)-3-Hydroxytetradecanoyl-CoA + NAD+ <=> 3-Oxotetradecanoyl-CoA + NADH (R04739, EC 1.1.1.35). Catalysed by 3-hydroxyacyl-CoA dehydrogenase: GYO_3586.
(8) 3-Oxotetradecanoyl-CoA <=> Lauroyl-CoA + Acetyl-CoA. Lauroyl-CoA + Acetyl-CoA <=> CoA + 3-Oxotetradecanoyl-CoA (R03858, EC 2.3.1.16). Catalysed by acetyl-CoA acyltransferase: GYO_3585.
(9) Lauroyl-CoA => 2-trans-Dodecenoyl-CoA. Reaction R03857. No gene is listed for this step.
(10) 2-trans-Dodecenoyl-CoA <=> (S)-3-Hydroxydodecanoyl-CoA. (S)-3-Hydroxydodecanoyl-CoA <=> 2-trans-Dodecenoyl-CoA + H2O (R04170, EC 4.2.1.17). Catalysed by enoyl-CoA hydratase: GYO_3101.
(11) (S)-3-Hydroxydodecanoyl-CoA <=> 3-Oxododecanoyl-CoA. (S)-3-Hydroxydodecanoyl-CoA + NAD+ <=> 3-Oxododecanoyl-CoA + NADH + H+ (R04741, EC 1.1.1.35). Catalysed by 3-hydroxyacyl-CoA dehydrogenase: GYO_3586.
(12) 3-Oxododecanoyl-CoA <=> Decanoyl-CoA + Acetyl-CoA. Decanoyl-CoA + Acetyl-CoA <=> CoA + 3-Oxododecanoyl-CoA (R04742, EC 2.3.1.16). Catalysed by acetyl-CoA acyltransferase: GYO_3585.
(13) Decanoyl-CoA => trans-Dec-2-enoyl-CoA. Reaction R04754. No gene is listed for this step.
(14) trans-Dec-2-enoyl-CoA <=> (S)-Hydroxydecanoyl-CoA. (S)-Hydroxydecanoyl-CoA <=> trans-Dec-2-enoyl-CoA + H2O (R04744, EC 4.2.1.17). Catalysed by enoyl-CoA hydratase: GYO_3101.
(15) (S)-Hydroxydecanoyl-CoA <=> 3-Oxodecanoyl-CoA. (S)-Hydroxydecanoyl-CoA + NAD+ <=> 3-Oxodecanoyl-CoA + NADH + H+ (R04743, EC 1.1.1.35). Catalysed by 3-hydroxyacyl-CoA dehydrogenase: GYO_3586.
(16) 3-Oxodecanoyl-CoA <=> Octanoyl-CoA + Acetyl-CoA. Octanoyl-CoA + Acetyl-CoA <=> CoA + 3-Oxodecanoyl-CoA (R03778, EC 2.3.1.16). Catalysed by acetyl-CoA acyltransferase: GYO_3585.
(17) Octanoyl-CoA => trans-Oct-2-enoyl-CoA. Reaction R03777. No gene is listed for this step.
(18) trans-Oct-2-enoyl-CoA <=> (S)-3-Hydroxyoctanoyl-CoA. (S)-3-Hydroxyoctanoyl-CoA <=> trans-Oct-2-enoyl-CoA + H2O (R04746, EC 4.2.1.17). Catalysed by enoyl-CoA hydratase: GYO_3101.
(19) (S)-3-Hydroxyoctanoyl-CoA <=> 3-Oxooctanoyl-CoA. (S)-3-Hydroxyoctanoyl-CoA + NAD+ <=> 3-Oxooctanoyl-CoA + NADH + H+ (R04745, EC 1.1.1.35). Catalysed by 3-hydroxyacyl-CoA dehydrogenase: GYO_3586.
(20) 3-Oxooctanoyl-CoA <=> Hexanoyl-CoA + Acetyl-CoA. Hexanoyl-CoA + Acetyl-CoA <=> CoA + 3-Oxooctanoyl-CoA (R04747, EC 2.3.1.16). Catalysed by acetyl-CoA acyltransferase: GYO_3585.
(21) Hexanoyl-CoA => trans-Hex-2-enoyl-CoA. Hexanoyl-CoA + FAD <=> trans-Hex-2-enoyl-CoA + FADH2 (R04751, EC 1.3.8.1). Catalysed by butyryl-CoA dehydrogenase: GYO_4096.
(22) trans-Hex-2-enoyl-CoA <=> (S)-Hydroxyhexanoyl-CoA. Reaction R04749. No gene is listed for this step.
(23) (S)-Hydroxyhexanoyl-CoA <=> 3-Oxohexanoyl-CoA. (S)-Hydroxyhexanoyl-CoA + NAD+ <=> 3-Oxohexanoyl-CoA + NADH + H+ (R04748, EC 1.1.1.35). Catalysed by 3-hydroxyacyl-CoA dehydrogenase: GYO_3586.
(24) 3-Oxohexanoyl-CoA <=> Butanoyl-CoA + Acetyl-CoA. Acetyl-CoA + Butanoyl-CoA <=> CoA + 3-Oxohexanoyl-CoA (R01177, EC 2.3.1.16, 2.3.1.9). Catalysed by acetyl-CoA C-acetyltransferase: GYO_1337, mmgA (GYO_2662); acetyl-CoA acyltransferase: GYO_3585.
(25) Butanoyl-CoA => Crotonoyl-CoA. Butanoyl-CoA + FAD <=> FADH2 + Crotonoyl-CoA (R01175, EC 1.3.8.1). Catalysed by butyryl-CoA dehydrogenase: GYO_4096.
(26) Crotonoyl-CoA <=> (S)-3-Hydroxybutanoyl-CoA. (S)-3-Hydroxybutanoyl-CoA <=> Crotonoyl-CoA + H2O (R03026, EC 4.2.1.17). Catalysed by enoyl-CoA hydratase: GYO_3101.
(27) (S)-3-Hydroxybutanoyl-CoA <=> Acetoacetyl-CoA. (S)-3-Hydroxybutanoyl-CoA + NAD+ <=> Acetoacetyl-CoA + NADH + H+ (R01975, EC 1.1.1.35). Catalysed by 3-hydroxyacyl-CoA dehydrogenase: GYO_3586.
(28) Acetoacetyl-CoA <=> Acetyl-CoA. 2 Acetyl-CoA <=> CoA + Acetoacetyl-CoA (R00238, EC 2.3.1.16, 2.3.1.9). Catalysed by acetyl-CoA C-acetyltransferase: GYO_1337, mmgA; acetyl-CoA acyltransferase: GYO_3585.

Further reactions
- Hexadecanoic acid <=> Palmitoyl-CoA. ATP + Hexadecanoic acid + CoA <=> AMP + Palmitoyl-CoA + Diphosphate (R01280, EC 6.2.1.3). Catalysed by long-chain-fatty-acid---CoA ligase: GYO_1325, GYO_3103.
- Primary alcohol <=> Aldehyde. Primary alcohol + NAD+ <=> Aldehyde + NADH + H+ (R00623, EC 1.1.1.1). Catalysed by S-(hydroxymethyl)glutathione dehydrogenase / alcohol dehydrogenase: adhB (GYO_2928).
- Aldehyde <=> Fatty acid. Aldehyde + NAD+ + H2O <=> Fatty acid + NADH + H+ (R00631, EC 1.2.1.3). Catalysed by aldehyde dehydrogenase (NAD+): GYO_2333, GYO_4287, GYO_4393.
- Fatty acid => alpha-Hydroxy fatty acid. [Reduced NADPH---hemoprotein reductase] + Fatty acid + Oxygen <=> alpha-Hydroxy fatty acid + [Oxidized NADPH---hemoprotein reductase] + H2O (R04121, EC 1.14.14.1). Catalysed by cytochrome P450 / NADPH-cytochrome P450 reductase: GYO_0986, GYO_2953.

Modules complete in this genome
- beta-Oxidation, acyl-CoA synthesis (M00086)
